A KEGG organism pathway
Organism: Pseudomonas plecoglossicida (Prokaryotes > Bacteria > other Gammaproteobacteria > Pseudomonas)
Projected from a reference pathway through KEGG orthologs, so not all of it need apply to this organism.

[Reaction sequence 1 (genes listed for only part of it)]
1) Catechol => 2-Hydroxymuconate semialdehyde. Catechol + Oxygen <=> 2-Hydroxymuconate semialdehyde (R00816, EC 1.13.11.2). Catalysed by catechol 2,3-dioxygenase: RK21_04240.
2) 2-Hydroxymuconate semialdehyde => 2-Hydroxymuconate. 2-Hydroxymuconate semialdehyde + NAD+ + H2O <=> 2-Hydroxymuconate + NADH + H+ (R02762, EC 1.2.1.85). Catalysed by aminomuconate-semialdehyde/2-hydroxymuconate-6-semialdehyde dehydrogenase: RK21_04239.
3) 2-Hydroxymuconate <=> gamma-Oxalocrotonate (R03966, EC 5.3.2.6). Catalysed by 4-oxalocrotonate tautomerase: RK21_01517, RK21_02908, RK21_04233.
4) gamma-Oxalocrotonate => 2-Hydroxy-2,4-pentadienoate. gamma-Oxalocrotonate <=> 2-Hydroxy-2,4-pentadienoate + CO2 (R02602, EC 4.1.1.77). Catalysed by 2-oxo-3-hexenedioate decarboxylase: RK21_04234.
Alternative to steps 2-4: 2-Hydroxymuconate semialdehyde => 2-Hydroxy-2,4-pentadienoate. 2-Hydroxy-2,4-pentadienoate + Formate <=> 2-Hydroxymuconate semialdehyde + H2O (R02604, EC 3.7.1.9). Catalysed by 2-hydroxymuconate-semialdehyde hydrolase: RK21_04238.
5) 2-Hydroxy-2,4-pentadienoate => 4-Hydroxy-2-oxopentanoate. 2-Hydroxy-2,4-pentadienoate + H2O <=> 4-Hydroxy-2-oxopentanoate (R02601, EC 4.2.1.80). Catalysed by 2-oxopent-4-enoate/cis-2-oxohex-4-enoate hydratase: RK21_04237.
6) 4-Hydroxy-2-oxopentanoate => Pyruvate + Acetaldehyde. Acetaldehyde + Pyruvate <=> 4-Hydroxy-2-oxopentanoate (R00750, EC 4.1.3.39). Catalysed by 4-hydroxy 2-oxovalerate aldolase: RK21_04235.
7) Acetaldehyde => Acetyl-CoA. Acetaldehyde + CoA + NAD+ <=> Acetyl-CoA + NADH + H+ (R00228, EC 1.2.1.10). Catalysed by acetaldehyde dehydrogenase: RK21_04236.
8) New starting compound: 4-Methylcatechol => 2-Hydroxy-5-methyl-cis,cis-muconic semialdehyde. 4-Methylcatechol + Oxygen <=> 2-Hydroxy-5-methyl-cis,cis-muconic semialdehyde (R05295, EC 1.13.11.2). Catalysed by catechol 2,3-dioxygenase: RK21_04240.
9) 2-Hydroxy-5-methyl-cis,cis-muconic semialdehyde => 2-Hydroxy-5-methyl-cis,cis-muconate. 2-Hydroxy-5-methyl-cis,cis-muconic semialdehyde + NAD+ + H2O <=> 2-Hydroxy-5-methyl-cis,cis-muconate + NADH + H+ (R05353, EC 1.2.1.85). Catalysed by aminomuconate-semialdehyde/2-hydroxymuconate-6-semialdehyde dehydrogenase: RK21_04239.
10) 2-Hydroxy-5-methyl-cis,cis-muconate <=> 2-Oxo-5-methyl-cis-muconate (R05389, EC 5.3.2.6). Catalysed by 4-oxalocrotonate tautomerase: RK21_01517, RK21_02908, RK21_04233.
11) 2-Oxo-5-methyl-cis-muconate => 2-Hydroxy-cis-hex-2,4-dienoate. 2-Oxo-5-methyl-cis-muconate <=> 2-Hydroxy-cis-hex-2,4-dienoate + CO2 (R05374, EC 4.1.1.77). Catalysed by 2-oxo-3-hexenedioate decarboxylase: RK21_04234.
Alternative to steps 9-11: 2-Hydroxy-5-methyl-cis,cis-muconic semialdehyde => 2-Hydroxy-cis-hex-2,4-dienoate. 2-Hydroxy-5-methyl-cis,cis-muconic semialdehyde + H2O <=> Formate + 2-Hydroxy-cis-hex-2,4-dienoate (R05865, EC 3.7.1.9). Catalysed by 2-hydroxymuconate-semialdehyde hydrolase: RK21_04238.
12) 2-Hydroxy-cis-hex-2,4-dienoate => 4-Hydroxy-2-oxohexanoic acid. 2-Hydroxy-cis-hex-2,4-dienoate + H2O <=> 4-Hydroxy-2-oxohexanoic acid (R05864, EC 4.2.1.132). Catalysed by 2-oxopent-4-enoate/cis-2-oxohex-4-enoate hydratase: RK21_04237.
13) 4-Hydroxy-2-oxohexanoic acid => Pyruvate + Propanal. Reaction R05298. No gene is listed for this step.
14) Propanal => Propanoyl-CoA. Reaction R09097. No gene is listed for this step.

[Reaction sequence 2]
1) Benzoate => (1R,6S)-1,6-Dihydroxycyclohexa-2,4-diene-1-carboxylate. Benzoate + NADH + H+ + Oxygen <=> (1R,6S)-1,6-Dihydroxycyclohexa-2,4-diene-1-carboxylate + NAD+ (R05621, EC 1.14.12.10). Catalysed by benzoate/toluate 1,2-dioxygenase subunit alpha: RK21_01911; benzoate/toluate 1,2-dioxygenase subunit beta: RK21_01912; benzoate/toluate 1,2-dioxygenase reductase component: RK21_01913.
2) (1R,6S)-1,6-Dihydroxycyclohexa-2,4-diene-1-carboxylate => Catechol. (1R,6S)-1,6-Dihydroxycyclohexa-2,4-diene-1-carboxylate + NAD+ <=> Catechol + NADH + CO2 + H+ (R00813, EC 1.3.1.25). Catalysed by dihydroxycyclohexadiene carboxylate dehydrogenase: RK21_01914.
3) New starting compound: Toluate => cis-1,2-Dihydroxy-4-methylcyclohexa-3,5-diene-1-carboxylate. Toluate + Oxygen + NADH + H+ <=> cis-1,2-Dihydroxy-4-methylcyclohexa-3,5-diene-1-carboxylate + NAD+ (R05290, EC 1.14.12.-). Catalysed by benzoate/toluate 1,2-dioxygenase subunit alpha: RK21_01911; benzoate/toluate 1,2-dioxygenase subunit beta: RK21_01912; benzoate/toluate 1,2-dioxygenase reductase component: RK21_01913.
4) cis-1,2-Dihydroxy-4-methylcyclohexa-3,5-diene-1-carboxylate => 4-Methylcatechol. cis-1,2-Dihydroxy-4-methylcyclohexa-3,5-diene-1-carboxylate + NAD+ <=> 4-Methylcatechol + CO2 + NADH + H+ (R05292, EC 1.3.1.67). Catalysed by dihydroxycyclohexadiene carboxylate dehydrogenase: RK21_01914.
5) New starting compound: o-Toluate => 1,2-Dihydroxy-6-methylcyclohexa-3,5-dienecarboxylate. o-Toluate + Oxygen + NADH + H+ <=> 1,2-Dihydroxy-6-methylcyclohexa-3,5-dienecarboxylate + NAD+ (R05428, EC 1.14.12.-). Catalysed by benzoate/toluate 1,2-dioxygenase subunit alpha: RK21_01911; benzoate/toluate 1,2-dioxygenase subunit beta: RK21_01912; benzoate/toluate 1,2-dioxygenase reductase component: RK21_01913.
6) 1,2-Dihydroxy-6-methylcyclohexa-3,5-dienecarboxylate => 2,3-Dihydroxytoluene. 1,2-Dihydroxy-6-methylcyclohexa-3,5-dienecarboxylate + NAD+ <=> 2,3-Dihydroxytoluene + NADH + CO2 + H+ (R05314, EC 1.3.1.68). Catalysed by dihydroxycyclohexadiene carboxylate dehydrogenase: RK21_01914.
7) New starting compound: m-Methylbenzoate => 1,6-Dihydroxy-5-methylcyclohexa-2,4-dienecarboxylate. m-Methylbenzoate + NADH + Oxygen + H+ <=> 1,6-Dihydroxy-5-methylcyclohexa-2,4-dienecarboxylate + NAD+ (R05665, EC 1.14.12.-). Catalysed by benzoate/toluate 1,2-dioxygenase subunit alpha: RK21_01911; benzoate/toluate 1,2-dioxygenase subunit beta: RK21_01912; benzoate/toluate 1,2-dioxygenase reductase component: RK21_01913.
8) 1,6-Dihydroxy-5-methylcyclohexa-2,4-dienecarboxylate => 2,3-Dihydroxytoluene. 1,6-Dihydroxy-5-methylcyclohexa-2,4-dienecarboxylate + NAD+ <=> 2,3-Dihydroxytoluene + CO2 + NADH + H+ (R05309, EC 1.3.1.-). Catalysed by dihydroxycyclohexadiene carboxylate dehydrogenase: RK21_01914.

[Reaction sequence 3]
1) Catechol => cis,cis-Muconate. Catechol + Oxygen <=> cis,cis-Muconate (R00817, EC 1.13.11.1). Catalysed by catechol 1,2-dioxygenase: RK21_01459, RK21_01917.
2) cis,cis-Muconate <=> (S)-5-Oxo-2,5-dihydrofuran-2-acetate (R06989, EC 5.5.1.1). Catalysed by muconate cycloisomerase: RK21_01457.
3) (S)-5-Oxo-2,5-dihydrofuran-2-acetate <=> 2-Oxo-2,3-dihydrofuran-5-acetate (R06990, EC 5.3.3.4). Catalysed by muconolactone D-isomerase: RK21_01458.
4) 2-Oxo-2,3-dihydrofuran-5-acetate => 3-Oxoadipate. 2-Oxo-2,3-dihydrofuran-5-acetate + H2O <=> 3-Oxoadipate (R02991, EC 3.1.1.24). Catalysed by 3-oxoadipate enol-lactonase: RK21_00252.

[Reaction sequence 4]
1) Benzene => Phenol. Benzene + Oxygen + NADH + H+ <=> Phenol + NAD+ + H2O (R10042, EC 1.14.13.244). Catalysed by phenol/toluene 2-monooxygenase (NADH) P3/A3: RK21_04244, RK21_04245; phenol/toluene 2-monooxygenase (NADH) P1/A1: RK21_04247; phenol/toluene 2-monooxygenase (NADH) P2/A2: RK21_04246; phenol/toluene 2-monooxygenase (NADH) P4/A4: RK21_04243; phenol/toluene 2-monooxygenase (NADH) P5/A5: RK21_04242; phenol/toluene 2-monooxygenase (NADH) P0/A0: RK21_04248.
2) Phenol => Catechol. Phenol + Oxygen + NADH + H+ <=> Catechol + NAD+ + H2O (R10043, EC 1.14.13.244). Catalysed by phenol/toluene 2-monooxygenase (NADH) P3/A3: RK21_04244, RK21_04245; phenol/toluene 2-monooxygenase (NADH) P1/A1: RK21_04247; phenol/toluene 2-monooxygenase (NADH) P2/A2: RK21_04246; phenol/toluene 2-monooxygenase (NADH) P4/A4: RK21_04243; phenol/toluene 2-monooxygenase (NADH) P5/A5: RK21_04242; phenol/toluene 2-monooxygenase (NADH) P0/A0: RK21_04248.

[Further reactions]
trans-Cinnamate => cis-3-(3-Carboxyethenyl)-3,5-cyclohexadiene-1,2-diol. trans-Cinnamate + Oxygen + NADH + H+ <=> cis-3-(3-Carboxyethenyl)-3,5-cyclohexadiene-1,2-diol + NAD+ (R06783, EC 1.14.12.19). Catalysed by 3-phenylpropionate/trans-cinnamate dioxygenase ferredoxin reductase component: RK21_01231.
Naphthalene => cis-1,2-Dihydronaphthalene-1,2-diol. Naphthalene + Oxygen + NADH + H+ <=> cis-1,2-Dihydronaphthalene-1,2-diol + NAD+ (R02968, EC 1.14.12.12). Catalysed by naphthalene 1,2-dioxygenase ferredoxin component: RK21_02167.
5-Carboxymethyl-2-hydroxymuconate <=> 5-Carboxy-2-oxohept-3-enedioate (R04379, EC 5.3.3.10). Catalysed by 5-carboxymethyl-2-hydroxymuconate isomerase: RK21_00535.
4-Methylcatechol => 3-Methyl-cis,cis-hexadienedioate. 4-Methylcatechol + Oxygen <=> 3-Methyl-cis,cis-hexadienedioate (R05299, EC 1.13.11.1). Catalysed by catechol 1,2-dioxygenase: RK21_01459, RK21_01917.
3-Methyl-cis,cis-hexadienedioate <=> 3-Methylmuconolactone (R09229, EC 5.5.1.1). Catalysed by muconate cycloisomerase: RK21_01457.
Toluate => cis-1,2-Dihydroxy-4-methylcyclohexa-3,5-diene-1-carboxylate. Toluate + Oxygen + NADPH + H+ <=> cis-1,2-Dihydroxy-4-methylcyclohexa-3,5-diene-1-carboxylate + NADP+ (R05291, EC 1.14.12.-). Catalysed by benzoate/toluate 1,2-dioxygenase subunit alpha: RK21_01911; benzoate/toluate 1,2-dioxygenase subunit beta: RK21_01912; benzoate/toluate 1,2-dioxygenase reductase component: RK21_01913.
cis-1,2-Dihydroxy-4-methylcyclohexa-3,5-diene-1-carboxylate => 4-Methylcatechol. cis-1,2-Dihydroxy-4-methylcyclohexa-3,5-diene-1-carboxylate + NADP+ <=> 4-Methylcatechol + CO2 + NADPH + H+ (R05293, EC 1.3.1.67). Catalysed by dihydroxycyclohexadiene carboxylate dehydrogenase: RK21_01914.
3,4-Dihydroxybenzoate => 3-Carboxy-cis,cis-muconate. 3,4-Dihydroxybenzoate + Oxygen <=> 3-Carboxy-cis,cis-muconate (R01631, EC 1.13.11.3). Catalysed by protocatechuate 3,4-dioxygenase, alpha subunit: RK21_00032; protocatechuate 3,4-dioxygenase, beta subunit: RK21_00031.
3-Carboxy-cis,cis-muconate => 2-Carboxy-2,5-dihydro-5-oxofuran-2-acetate. 2-Carboxy-2,5-dihydro-5-oxofuran-2-acetate <=> 3-Carboxy-cis,cis-muconate (R03307, EC 5.5.1.2). Catalysed by 3-carboxy-cis,cis-muconate cycloisomerase: RK21_00251.
2-Carboxy-2,5-dihydro-5-oxofuran-2-acetate => 2-Oxo-2,3-dihydrofuran-5-acetate. 2-Carboxy-2,5-dihydro-5-oxofuran-2-acetate <=> 2-Oxo-2,3-dihydrofuran-5-acetate + CO2 (R03470, EC 4.1.1.44). Catalysed by 4-carboxymuconolactone decarboxylase: RK21_00253, RK21_01493, RK21_04043.
4-Hydroxybenzoate => 3,4-Dihydroxybenzoate. 4-Hydroxybenzoate + Oxygen + NADPH + H+ <=> 3,4-Dihydroxybenzoate + NADP+ + H2O (R01298, EC 1.14.13.2). Catalysed by p-hydroxybenzoate 3-monooxygenase: RK21_01618.
Benzoate => (1R,6S)-1,6-Dihydroxycyclohexa-2,4-diene-1-carboxylate. Benzoate + NADPH + H+ + Oxygen <=> (1R,6S)-1,6-Dihydroxycyclohexa-2,4-diene-1-carboxylate + NADP+ (R05622, EC 1.14.12.10). Catalysed by benzoate/toluate 1,2-dioxygenase subunit alpha: RK21_01911; benzoate/toluate 1,2-dioxygenase subunit beta: RK21_01912; benzoate/toluate 1,2-dioxygenase reductase component: RK21_01913.
2,3-Dihydroxytoluene => 2-Hydroxy-6-keto-2,4-heptadienoate. 2,3-Dihydroxytoluene + Oxygen <=> 2-Hydroxy-6-keto-2,4-heptadienoate (R04089, EC 1.13.11.2). Catalysed by catechol 2,3-dioxygenase: RK21_04240.
Toluene => o-Cresol. Toluene + Oxygen + NADH + H+ <=> o-Cresol + NAD+ + H2O (R03560, EC 1.14.13.243). Catalysed by phenol/toluene 2-monooxygenase (NADH) P3/A3: RK21_04244, RK21_04245; phenol/toluene 2-monooxygenase (NADH) P1/A1: RK21_04247; phenol/toluene 2-monooxygenase (NADH) P2/A2: RK21_04246; phenol/toluene 2-monooxygenase (NADH) P4/A4: RK21_04243; phenol/toluene 2-monooxygenase (NADH) P5/A5: RK21_04242; phenol/toluene 2-monooxygenase (NADH) P0/A0: RK21_04248.
o-Cresol => 2,3-Dihydroxytoluene. o-Cresol + Oxygen + NADH + H+ <=> 2,3-Dihydroxytoluene + NAD+ + H2O (R03608, EC 1.14.13.243). Catalysed by phenol/toluene 2-monooxygenase (NADH) P3/A3: RK21_04244, RK21_04245; phenol/toluene 2-monooxygenase (NADH) P1/A1: RK21_04247; phenol/toluene 2-monooxygenase (NADH) P2/A2: RK21_04246; phenol/toluene 2-monooxygenase (NADH) P4/A4: RK21_04243; phenol/toluene 2-monooxygenase (NADH) P5/A5: RK21_04242; phenol/toluene 2-monooxygenase (NADH) P0/A0: RK21_04248.
Phenol => 4-Hydroxybenzoate. 4-Hydroxybenzoate <=> Phenol + CO2 (R01238, EC 4.1.1.61). Catalysed by flavin prenyltransferase: RK21_04462.
Cyclohexanol => Cyclohexanone. Cyclohexanone + NADH + H+ <=> Cyclohexanol + NAD+ (R02229, EC 1.1.1.163). Catalysed by cyclopentanol dehydrogenase: RK21_02868.
Cyclohexanone => epsilon-Caprolactone. Cyclohexanone + Oxygen + NADPH + H+ <=> epsilon-Caprolactone + NADP+ + H2O (R02231, EC 1.14.13.22). Catalysed by cyclohexanone monooxygenase: RK21_02867.
epsilon-Caprolactone => 6-Hydroxyhexanoic acid. epsilon-Caprolactone + H2O <=> 6-Hydroxyhexanoic acid (R03751, EC 3.1.1.83). Catalysed by epsilon-lactone hydrolase: RK21_02866.
6-Hydroxyhexanoic acid => Adipate semialdehyde. 6-Hydroxyhexanoic acid + NAD+ <=> Adipate semialdehyde + NADH + H+ (R05283, EC 1.1.1.258). Catalysed by 6-hydroxyhexanoate dehydrogenase: RK21_02869.
3-Vinylcatechol => 2-Hydroxy-6-oxoocta-2,4,7-trienoate. 3-Vinylcatechol + Oxygen <=> 2-Hydroxy-6-oxoocta-2,4,7-trienoate (R05404, EC 1.13.11.2). Catalysed by catechol 2,3-dioxygenase: RK21_04240.
2-Hydroxy-6-oxoocta-2,4,7-trienoate => Acrylic acid + 2-Hydroxy-2,4-pentadienoate. 2-Hydroxy-6-oxoocta-2,4,7-trienoate + H2O <=> 2-Hydroxy-2,4-pentadienoate + Acrylic acid (R05362, EC 3.7.1.9). Catalysed by 2-hydroxymuconate-semialdehyde hydrolase: RK21_04238.
(4R,7R)-4-Isopropenyl-7-methyl-2-oxo-oxepanone => (3R)-6-Hydroxy-3-isopropenyl-heptanoate. (4R,7R)-4-Isopropenyl-7-methyl-2-oxo-oxepanone + H2O <=> (3R)-6-Hydroxy-3-isopropenyl-heptanoate (R06390, EC 3.1.1.83). Catalysed by epsilon-lactone hydrolase: RK21_02866.
Phenylpropanoate => cis-3-(Carboxy-ethyl)-3,5-cyclo-hexadiene-1,2-diol. Phenylpropanoate + Oxygen + NADH + H+ <=> cis-3-(Carboxy-ethyl)-3,5-cyclo-hexadiene-1,2-diol + NAD+ (R06782, EC 1.14.12.19). Catalysed by 3-phenylpropionate/trans-cinnamate dioxygenase ferredoxin reductase component: RK21_01231.
1-Methylnaphthalene => cis-1,2-Dihydroxy-1,2-dihydro-8-methylnaphthalene. 1-Methylnaphthalene + Oxygen + NADH + H+ <=> cis-1,2-Dihydroxy-1,2-dihydro-8-methylnaphthalene + NAD+ (R06909, EC 1.14.12.12). Catalysed by naphthalene 1,2-dioxygenase ferredoxin component: RK21_02167.
1-Hydroxymethylnaphthalene => 1-Naphthaldehyde. 1-Hydroxymethylnaphthalene + NAD+ <=> 1-Naphthaldehyde + NADH + H+ (R06917, EC 1.1.1.1). Catalysed by S-(hydroxymethyl)glutathione dehydrogenase / alcohol dehydrogenase: RK21_03787; alcohol dehydrogenase, propanol-preferring: RK21_01311.
(2-Naphthyl)methanol => 2-Naphthaldehyde. (2-Naphthyl)methanol + NAD+ <=> 2-Naphthaldehyde + NADH + H+ (R06927, EC 1.1.1.1). Catalysed by S-(hydroxymethyl)glutathione dehydrogenase / alcohol dehydrogenase: RK21_03787; alcohol dehydrogenase, propanol-preferring: RK21_01311.
Nitrobenzene => Catechol. Nitrobenzene + Oxygen + NADH + H+ <=> Catechol + Nitrite + NAD+ (R07706, EC 1.14.12.23). Catalysed by naphthalene 1,2-dioxygenase ferredoxin component: RK21_02167.
2-Fluorobenzoate => 6-Fluorocyclohexadiene-cis,cis-1,2-diol-1-carboxylate. 2-Fluorobenzoate + NADH + H+ + Oxygen <=> 6-Fluorocyclohexadiene-cis,cis-1,2-diol-1-carboxylate + NAD+ (R08101, EC 1.14.12.10). Catalysed by benzoate/toluate 1,2-dioxygenase subunit alpha: RK21_01911; benzoate/toluate 1,2-dioxygenase subunit beta: RK21_01912; benzoate/toluate 1,2-dioxygenase reductase component: RK21_01913.
3-Fluorobenzoate => 5-Fluorocyclohexadiene-cis,cis-1,2-diol-1-carboxylate. 3-Fluorobenzoate + NADH + H+ + Oxygen <=> 5-Fluorocyclohexadiene-cis,cis-1,2-diol-1-carboxylate + NAD+ (R08109, EC 1.14.12.10). Catalysed by benzoate/toluate 1,2-dioxygenase subunit alpha: RK21_01911; benzoate/toluate 1,2-dioxygenase subunit beta: RK21_01912; benzoate/toluate 1,2-dioxygenase reductase component: RK21_01913.
5-Fluorocyclohexadiene-cis,cis-1,2-diol-1-carboxylate => 4-Fluorocatechol. 5-Fluorocyclohexadiene-cis,cis-1,2-diol-1-carboxylate + NAD+ <=> 4-Fluorocatechol + NADH + CO2 + H+ (R08112, EC 1.3.1.25). Catalysed by dihydroxycyclohexadiene carboxylate dehydrogenase: RK21_01914.
4-Fluorobenzoate => 4-Fluorocyclohexadiene-cis,cis-1,2-diol-1-carboxylate. 4-Fluorobenzoate + NADH + H+ + Oxygen <=> 4-Fluorocyclohexadiene-cis,cis-1,2-diol-1-carboxylate + NAD+ (R08110, EC 1.14.12.10). Catalysed by benzoate/toluate 1,2-dioxygenase subunit alpha: RK21_01911; benzoate/toluate 1,2-dioxygenase subunit beta: RK21_01912; benzoate/toluate 1,2-dioxygenase reductase component: RK21_01913.
4-Fluorocyclohexadiene-cis,cis-1,2-diol-1-carboxylate => 4-Fluorocatechol. 4-Fluorocyclohexadiene-cis,cis-1,2-diol-1-carboxylate + NAD+ <=> 4-Fluorocatechol + NADH + CO2 + H+ (R08113, EC 1.3.1.25). Catalysed by dihydroxycyclohexadiene carboxylate dehydrogenase: RK21_01914.
2,4-Dinitrotoluene => 4-Methyl-5-nitrocatechol. 2,4-Dinitrotoluene + NADH + Oxygen + H+ <=> 4-Methyl-5-nitrocatechol + NAD+ + Nitrite (R09233, EC 1.14.12.24). Catalysed by naphthalene 1,2-dioxygenase ferredoxin component: RK21_02167.

The pathway described above: Degradation of aromatic compounds - Pseudomonas plecoglossicida
KEGG pathway ppj01220
Class: Pathway map

Microorganisms are known to be capable of degrading diverse chemical substances including man-made chemicals in the environment that are mostly aromatic compounds. This diagram illustrates combination patterns of reaction modules for biodegradation of aromatic compounds, consisting of three main types of ring dihydroxylation modules, followed by meta- or ortho-cleavage modules, together with an optional preprocessing module for converting methyl group to carboxyl group on the aromatic ring.

[Modules complete in this genome]
Benzene degradation, benzene => catechol (M00548)
Benzoate degradation, benzoate => catechol / methylbenzoate => methylcatechol (M00551)
Catechol ortho-cleavage, catechol => 3-oxoadipate (M00568)
Catechol meta-cleavage, catechol => acetyl-CoA / 4-methylcatechol => propanoyl-CoA (M00569)
